One subsystem of Gut microbiome atlas model msp_0357, a genome-scale metabolic model of [Clostridium] sp. CAG:169 (metagenomic species pangenome msp_0357): 6 reactions.
The model file names no subsystems; reactions are grouped by the subsystem or pathway that their identifiers have in BiGG, VMH, KEGG or MetaCyc, so a group may be only a fragment of its pathway.

1. glutathione:NADP+ oxidoreductase, EC 1.6.4.2, 1.8.1.7
   NADPH + H+ + Oxidized glutathione -> NADP + 2 GSH  (cytosol)

2. glutathione hydralase (periplasmic), EC 2.3.2.2, 3.4.11.4
   H2O + GSH <-> L-Glutamate + Cys-Gly  (cytosol)

3. membrane alanyl aminopeptidase, EC 3.4.11.2, 3.4.11.1, 3.4.11.23, 3.4.13.3
   H2O + Cys-Gly <-> Glycine + L-Cysteine  (cytosol)

4. S-adenosylmethioninamine:cadaverine 3-aminopropyltransferase, EC 2.5.1.16
   S-Adenosylmethioninamine + Cadaverine -> H+ + 5-Methylthioadenosine + Aminopropylcadaverine  (cytosol)

5. 2'-deoxyribonucleoside-diphosphate:tryparedoxin-disulfide, EC 1.17.4.1
   H2O + 2'-Deoxyribonucleoside diphosphate + Tryparedoxin disulfide -> 2 H+ + Ribonucleoside diphosphate + Tryparedoxin  (cytosol)

6. 2'-deoxyribonucleoside-diphosphate:trypanothione-disulfide, EC 1.17.4.1
   TSH + Ribonucleoside diphosphate -> H2O + TSST + 2'-Deoxyribonucleoside diphosphate  (cytosol)

Subsystem: Glutathione metabolism